EromaleaeSJ2008 (maureencarey/paradigm): Methylglyoxal Metabolism
Organism: an organism or community that the file does not name
3 reactions and 2 genes.
The model file names no subsystems; reactions are grouped by the subsystem or pathway that their identifiers have in BiGG, VMH, KEGG or MetaCyc, so a group may be only a fragment of its pathway.

1. L-Lactaldehyde:NADP+ 1-oxidoreductase, EC 1.2.1.49, 1.1.1.283
   H+ + Methylglyoxal + NADPH -> L-Lactaldehyde + NADP+  (cytosol)
   Genes: EROM_010770-t26_1-p1

2. Hydroxyacylglutathione hydrolase, EC 3.1.2.6
   H2O + (R)-S-Lactoylglutathione -> Reduced glutathione + H+ + D-Lactate  (cytosol)
   Genes: EROM_020500-t26_1-p1

3. Aldose reductase (methylglyoxal), EC 1.1.1.-
   H+ + Methylglyoxal + NADPH -> Acetol cytosol + NADP+  (cytosol)
   Genes: EROM_010770-t26_1-p1

Genes: EROM_010770-t26_1-p1, EROM_020500-t26_1-p1